beta-Lactam resistance - Leptospira biflexa serovar Patoc Patoc 1 (Ames)
KEGG pathway lbf01501
Organism: Leptospira biflexa serovar Patoc Patoc 1 (Ames) (Prokaryotes > Bacteria > Spirochaetota > Leptospira)
Genes are placed on KEGG's reference pathway by orthology. The organism may not use every step.
Class: Human Diseases > Drug resistance: antimicrobial

## Interactions and regulation (reference wiring, genes placed by orthology)
  LBF_0939 [bla2] inhibits beta-Lactam antibiotics.
  beta-Lactam antibiotics inhibits mrcA/LBF_0978 [mrcA]/LBF_1378 [mrcA], LBF_2966 [mrdA] and the complex of LBF_0826 [acrB]/LBF_3275 [acrB]/LBF_4085 [acrB] + hlyD + LBF_0349 [tolC] group (LBF_0349 [tolC], LBF_0955 [tolC], LBF_1731 [tolC], LBF_2005 [tolC], LBF_2925 [tolC], LBF_3276 [oprM]).

## Genes
  LBF_0927: Beta-glucosidase-related glycosidase [K01207; EC 3.2.1.52]
  hlyD (LBF_3274): Heavy metal efflux pump [K03585]
  LBF_0826: Efflux pump, AcrB family [K18138]
  LBF_3275: Efflux pump, AcrB family [K18138]
  LBF_4085: Efflux pump, AcrB family [K18138]
  LBF_3276: TolC related protein [K18139]
  LBF_0349: TolC-related outermembrane protein [K12340]
  LBF_0955: TolC-like outer membrane protein [K12340]
  LBF_1731: TolC-like outer membrane efflux protein [K12340]
  LBF_2005: TolC-like protein [K12340]
  LBF_2925: TolC-related protein [K12340]
  mrcA (LBF_0612): Membrane carboxypeptidase/penicillin-binding protein [K05366; EC 2.4.99.28, 3.4.16.4]
  LBF_0978: Membrane carboxypeptidase/penicillin-binding protein 1 [K05366; EC 2.4.99.28, 3.4.16.4]
  LBF_1378: Membrane carboxypeptidase/Penicillin-binding protein [K05366; EC 2.4.99.28, 3.4.16.4]
  LBF_2966: Cell division protein FtsI/penicillin-binding protein [K05515; EC 3.4.16.4]
  LBF_0939: Zn-dependent hydrolase [K17837; EC 3.5.2.6]
